PRPP Biosynthesis (SMP0426236)

Organism: Bacteroides stercoris ATCC 43183
Category: Metabolite Pathway / Metabolic
Propagated by homology from SMP0000926

Summary
The biosynthesis of phosphoribosyl pyrophosphate begins as a product of the pentose phosphate and D-ribose 5-phosphate interaction. When catalyzed with a phosphopentomutase, the product is a ribose 1-phosphate. Ribose 1-phosphate can interact spontaneously with ATP resulting in a release of hydrogen ion, ADP and a ribose 1,5-biphosphate. Ribose 1,5-biphosphate is then phosphorylated through a ribose 1,5-bisphosphokinase resulting in the release of ADP and phosphoribosyl pyrophosphate. Phosphoribosyl pyrophosphate will then participate in the purine nucleotides de novo biosynthesis pathway. Alternatively pentose phosphate and D-ribose 5-phosphate's interaction can be phosphorylated through an ATP driven ribose-phosphate diphosphokinase resulting in a release of a hydrogen ion, an AMP and a phosphoribosyl pyrophosphate which will again participate in the purine nucleotides de novo biosynthesis pathway.